Pathway: C5-Branched dibasic acid metabolism - Corynebacterium pseudotuberculosis 3/99-5
KEGG pathway cpl00660
Organism: Corynebacterium pseudotuberculosis 3/99-5 (Prokaryotes > Bacteria > Actinomycetota > Corynebacterium)
Projected from a reference pathway through KEGG orthologs, so not all of it need apply to this organism.
Class: Metabolism > Carbohydrate metabolism

[Isoleucine biosynthesis, pyruvate => 2-oxobutanoate (module M00535, partly present)]
1. Pyruvate => (R)-2-Methylmalate. Reaction R07399. No gene is listed for this step.
2. (R)-2-Methylmalate <=> 2-Methylmaleate. (R)-2-Methylmalate <=> 2-Methylmaleate + H2O (R03896, EC 4.2.1.35). Catalysed by 3-isopropylmalate/(R)-2-methylmalate dehydratase large subunit: leuC (Cp3995_0925); 3-isopropylmalate/(R)-2-methylmalate dehydratase small subunit: leuD (Cp3995_0926).
3. 2-Methylmaleate <=> D-erythro-3-Methylmalate. 2-Methylmaleate + H2O <=> D-erythro-3-Methylmalate (R03898, EC 4.2.1.35). Catalysed by 3-isopropylmalate/(R)-2-methylmalate dehydratase large subunit: leuC; 3-isopropylmalate/(R)-2-methylmalate dehydratase small subunit: leuD.
4. D-erythro-3-Methylmalate <=> 2-Oxobutanoate. 2-Oxobutanoate + CO2 + NADH + H+ <=> D-erythro-3-Methylmalate + NAD+ (R00994, EC 1.1.1.85). Catalysed by 3-isopropylmalate dehydrogenase: leuB (Cp3995_0911).

[Further reactions]
* Pyruvate => (S)-2-Acetolactate. (S)-2-Acetolactate + CO2 <=> 2 Pyruvate (R00226, EC 2.2.1.6). Catalysed by acetolactate synthase I/III small subunit: ilvH (Cp3995_0905).
* (S)-2-Acetolactate => (R)-Acetoin. (S)-2-Acetolactate <=> (R)-Acetoin + CO2 (R02948, EC 4.1.1.5). Catalysed by acetolactate decarboxylase: alsD (Cp3995_0799).
* Itaconyl-CoA <=> Itaconate. Succinyl-CoA + Itaconate <=> Succinate + Itaconyl-CoA (R02407, EC 2.8.3.-). Catalysed by itaconate CoA-transferase: Cp3995_1186.
* (3S)-Citramalyl-CoA <=> Pyruvate. (3S)-Citramalyl-CoA <=> Acetyl-CoA + Pyruvate (R00237, EC 4.1.3.25). Catalysed by (S)-citramalyl-CoA lyase: Cp3995_1183.
* (3S)-Citramalyl-CoA <=> Itaconyl-CoA. (3S)-Citramalyl-CoA <=> Itaconyl-CoA + H2O (R02491, EC 4.2.1.56). Catalysed by itaconyl-CoA hydratase: Cp3995_1184.
* (S)-2-Methylmalate <=> (3S)-Citramalyl-CoA. Succinyl-CoA + (S)-2-Methylmalate <=> Succinate + (3S)-Citramalyl-CoA (R03154, EC 2.8.3.22). Catalysed by itaconate CoA-transferase: Cp3995_1186.
